Reactions with no subsystem in Bifidobacterium pseudocatenulatum (part 2 of 3)
Subsystem of Bifidobacterium_pseudocatenulatum (ChildrenGutMicrobialGEMs), a genome-scale metabolic model of Bifidobacterium pseudocatenulatum. It holds 407 reactions.

- CoA + 15-methyl-hexa-decanoyl-ACP => ACP + fa11coa in the cyrosol. 15-methyl-hexa-decanoyl-ACP:[acyl-carrier-protein] transferase (EC 2.3.1.0), encoded by unknown gene.
- CTP + 1,2-dioctadecanoyl-sn-glycerol 3-phosphate <=> PPi + CDP-1,2-dioctadecanoylglycerol in the cyrosol. CDP-diacylglycerol synthetase (n-C18:0) (EC 2.7.7.41), no gene assigned.
- CTP + 1,2-didodecanoyl-sn-glycerol 3-phosphate <=> PPi + CDP-1,2-didodecanoylglycerol in the cyrosol. CDP-diacylglycerol synthetase (n-C12:0) (EC 2.7.7.41), no gene assigned.
- H2O + 1-Acyl-sn-glycero-3-phosphoglycerol tetradecanoyl <=> H+ + Glycerophosphoglycerol + Myristic acid in the cyrosol. Lysophospholipase L1 (2-acylglycerophosphoglycerol, n-C14:0) (periplasm) (EC 3.1.1.5), no gene assigned.
- H2O + 1-Acyl-sn-glycero-3-phosphoglycerol octadecanoyl <=> H+ + Glycerophosphoglycerol + ocdca in the cyrosol. Lysophospholipase L1 (2-acylglycerophosphoglycerol, n-C18:0) (periplasm) (EC 3.1.1.5), no gene assigned.
- H2O + 2-Acyl-sn-glycero-3-phosphoglycerol octadecanoyl <=> H+ + Glycerophosphoglycerol + ocdca in the cyrosol. Lysophospholipase L2 (2-acylglycerophosphoglycerol, n-C18:0) (EC 3.1.1.5), no gene assigned.
- H+ + ATP + CoA + ocdca => PPi + AMP + strcoa in the cyrosol. fatty-acid--CoA ligase (octadecanoate) (EC 6.2.1.3), no gene assigned.
- strcoa + 1-octadecanoyl-sn-glycerol 3-phosphate => CoA + 1,2-dioctadecanoyl-sn-glycerol 3-phosphate in the cyrosol. stearoyl-1-acylglycerol-3-phosphate O-acyltransferase (EC 2.3.1.51), no gene assigned.
- H2O + 2-Acyl-sn-glycero-3-phosphoethanolamine (n-C18:0) <=> H+ + Glycerophosphoethanolamine + ocdca in the cyrosol. Lysophospholipase L2 (2-acylglycerophosphoethanolamine, n-C18:0) (EC 3.1.1.5), no gene assigned.
- H2O + 1-Acyl-sn-glycero-3-phosphoethanolamine hexadec-9-enoyl <=> H+ + hexadecenoate + Glycerophosphoethanolamine in the cyrosol. Lysophospholipase L1 (2-acylglycerophosphoethanolamine, n-C16:1) (periplasm) (EC 3.1.1.5), no gene assigned.
- H2O + L-2-Lysophosphatidylethanolamine <=> H+ + octadecenoate + Glycerophosphoethanolamine in the cyrosol. Lysophospholipase L1 (2-acylglycerophosphoethanolamine, n-C18:1) (periplasm) (EC 3.1.1.5), no gene assigned.
- H2O + 2-Acyl-sn-glycero-3-phosphoethanolamine octadec-11-enoyl <=> H+ + octadecenoate + Glycerophosphoethanolamine in the cyrosol. Lysophospholipase L2 (2-acylglycerophosphoethanolamine, n-C18:1) (EC 3.1.1.5), no gene assigned.
- H2O + 1-Acyl-sn-glycero-3-phosphoethanolamine dodecanoyl <=> H+ + Glycerophosphoethanolamine + ddca in the cyrosol. Lysophospholipase L1 (2-acylglycerophosphoethanolamine, n-C12:0) (periplasm) (EC 3.1.1.5), no gene assigned.
- H2O + 1-Acyl-sn-glycero-3-phosphoethanolamine hexadecanoyl <=> H+ + Glycerophosphoethanolamine + Palmitate in the cyrosol. Lysophospholipase L1 (2-acylglycerophosphoethanolamine, n-C16:0) (periplasm) (EC 3.1.1.5), no gene assigned.
- H2O + 2-Acyl-sn-glycero-3-phosphoethanolamine (n-C16:0) <=> H+ + Glycerophosphoethanolamine + Palmitate in the cyrosol. Lysophospholipase L2 (2-acylglycerophosphoethanolamine, n-C16:0) (EC 3.1.1.5), no gene assigned.
- H2O + 2-Acyl-sn-glycero-3-phosphoglycerol hexadecanoyl <=> H+ + Glycerophosphoglycerol + Palmitate in the cyrosol. Lysophospholipase L2 (2-acylglycerophosphoglycerol, n-C16:0) (EC 3.1.1.5), no gene assigned.
- H2O + 1-Acyl-sn-glycero-3-phosphoglycerol hexadecanoyl <=> H+ + Glycerophosphoglycerol + Palmitate in the cyrosol. Lysophospholipase L1 (2-acylglycerophosphoglycerol, n-C16:0) (periplasm) (EC 3.1.1.5), no gene assigned.
- H2O + 1-Acyl-sn-glycero-3-phosphoglycerol dodecanoyl <=> H+ + Glycerophosphoglycerol + ddca in the cyrosol. Lysophospholipase L1 (2-acylglycerophosphoglycerol, n-C12:0) (periplasm) (EC 3.1.1.5), no gene assigned.
- H2O + 2-Acyl-sn-glycero-3-phosphoethanolamine dodecanoyl <=> H+ + Glycerophosphoethanolamine + ddca in the cyrosol. Lysophospholipase L2 (2-acylglycerophosphoethanolamine, n-C12:0) (EC 3.1.1.5), no gene assigned.
- H2O + 2-Acyl-sn-glycero-3-phosphoethanolamine hexadec-9-enoyl <=> H+ + hexadecenoate + Glycerophosphoethanolamine in the cyrosol. Lysophospholipase L2 (2-acylglycerophosphoethanolamine, n-C16:1) (EC 3.1.1.5), no gene assigned.
- H2O + 1-Acyl-sn-glycero-3-phosphoethanolamine tetradec-7-enoyl <=> H+ + Glycerophosphoethanolamine + tetradecenoate in the cyrosol. Lysophospholipase L1 (2-acylglycerophosphoethanolamine, n-C14:1) (periplasm) (EC 3.1.1.5), no gene assigned.
- H2O + 1-Acyl-sn-glycero-3-phosphoethanolamine tetradecanoyl <=> H+ + Glycerophosphoethanolamine + Myristic acid in the cyrosol. Lysophospholipase L1 (2-acylglycerophosphoethanolamine, n-C14:0) (periplasm) (EC 3.1.1.5), no gene assigned.
- H2O + 2-Acyl-sn-glycero-3-phosphoethanolamine tetradecanoyl <=> H+ + Glycerophosphoethanolamine + Myristic acid in the cyrosol. Lysophospholipase L2 (2-acylglycerophosphoethanolamine, n-C14:0) (EC 3.1.1.5), no gene assigned.
- H2O + 2-Acyl-sn-glycero-3-phosphoglycerol tetradecanoyl <=> H+ + Glycerophosphoglycerol + Myristic acid in the cyrosol. Lysophospholipase L2 (2-acylglycerophosphoglycerol, n-C14:0) (EC 3.1.1.5), no gene assigned.
- H2O + 2-Acyl-sn-glycero-3-phosphoglycerol dodecanoyl <=> H+ + Glycerophosphoglycerol + ddca in the cyrosol. Lysophospholipase L2 (2-acylglycerophosphoglycerol, n-C12:0) (EC 3.1.1.5), no gene assigned.
- H+ + ddca + 1-dodecanoyl-sn-glycerol 3-phosphate => H2O + 1,2-didodecanoyl-sn-glycerol 3-phosphate in the cyrosol. Phospholipase A2 (phosphatidate, n-C12:0) (periplasm) (EC 3.1.1.4), encoded by unknown gene.
- H2O + 2-Acyl-sn-glycero-3-phosphoglycerol hexadec-9-enoyl <=> H+ + Glycerophosphoglycerol + hexadecenoate in the cyrosol. Lysophospholipase L2 (2-acylglycerophosphoglycerol, n-C16:1) (EC 3.1.1.5), no gene assigned.
- H+ + ATP + CoA + hexadecenoate => PPi + AMP + Hexadecenoyl-CoA in the cyrosol. fatty-acid--CoA ligase (hexadecenoate), peroxisomal (EC 6.2.1.3), no gene assigned.
- H+ + 2-tetradecanoyl-sn-glycerol 3-phosphate + Myristic acid => H2O + 1,2-ditetradecanoyl-sn-glycerol 3-phosphate in the cyrosol. Phospholipase A1 (phosphatidate, n-C14:0) (periplasm) (EC 3.1.1.32), encoded by unknown gene.
- H+ + ATP + CoA + octadecenoate => PPi + AMP + Octadecenoyl-CoA in the cyrosol. fatty-acid--CoA ligase (octadecenoate) (EC 6.2.1.3), no gene assigned.
- H+ + ocdca + 1-octadecanoyl-sn-glycerol 3-phosphate => H2O + 1,2-dioctadecanoyl-sn-glycerol 3-phosphate in the cyrosol. Phospholipase A2 (phosphatidate, n-C18:0) (periplasm) (EC 3.1.1.4), encoded by unknown gene.
- H+ + ocdca + 2-Acyl-sn-glycero-3-phosphoethanolamine (n-C18:0) => H2O + phosphatidylethanolamine dioctadecanoyl in the cyrosol. Phospholipase A1 (phosphatidylethanolamine, n-C18:0) (periplasm) (EC 3.1.1.32), encoded by unknown gene.
- H+ + ocdca + 2-Acyl-sn-glycero-3-phosphoglycerol octadecanoyl => H2O + Phosphatidylglycerol dioctadecanoyl in the cyrosol. Phospholipase A1 (phosphatidylglycerol, n-C18:0) (periplasm) (EC 3.1.1.32), encoded by unknown gene.
- 2 Phosphatidylglycerol dioctadecanoyl => Glycerol + Stearoylcardiolipin (B. subtilis) in the cyrosol. stearoyl-cardiolipin synthase, encoded by unknown gene.
- ATP [cyrosol] + H2O [cyrosol] + met-L-ala-L [extracellular] => H+ [cyrosol] + ADP [cyrosol] + met-L-ala-L [cyrosol] + Phosphate [cyrosol]. Dipeptide transport via ABC system (met-ala) (EC 3.A.1.5.-), no gene assigned.
- H+ + H2O + met-L-ala-L <=> L-Methionine + L-Alanine in the cyrosol. aminopeptidase, no gene assigned.
- H2O + ala-L-Thr-L <=> L-Threonine + L-Alanine in the cyrosol. aminopeptidase, no gene assigned.
- H2O + ala-L-glu-L <=> L-Alanine + L-Glutamate in the cyrosol. aminopeptidase, no gene assigned.
- H2O + gly-glu-L <=> Glycine + L-Glutamate in the cyrosol. aminopeptidase, no gene assigned.
- 2-Oxoglutarate + 4-Hydroxy-L-glutamate <=> L-Glutamate + 4-Hydroxy-2-oxoglutarate in the cyrosol. 4-Hydroxy-L-glutamate:2-oxoglutarate aminotransferase (EC 2.6.1.1), no gene assigned.
- ATP + L-Glutamate + 10-Formyltetrahydrofolate => H+ + ADP + Phosphate + 10-Formyl-THF-L-glutamate in the cyrosol. 10-Formyltetrahydrofolate:L-glutamate ligase (ADP-forming) (EC 6.3.2.12), no gene assigned.
- H2O + gly-asp-L <=> Glycine + L-Aspartate in the cyrosol. aminopeptidase (EC 3.4.13.18), no gene assigned.
- H2O + Gly-Cys <=> Glycine + L-Cysteine in the cyrosol. Gly-Cys aminopeptidase (EC 3.4.11.2), no gene assigned.
- H2O + gly-asn-L <=> Glycine + L-Asparagine in the cyrosol. aminopeptidase, no gene assigned.
- H2O + Gly-Leu <=> Glycine + L-Leucine in the cyrosol. Gly-Leu aminopeptidase (EC 3.4.11.2), no gene assigned.
- H2O + L-alanylglycine <=> Glycine + L-Alanine in the cyrosol. aminopeptidase (EC 3.4.13.18), no gene assigned.
- H2O + Gly-Gln <=> Glycine + L-Glutamine in the cyrosol. aminopeptidase (EC 3.4.13.18), no gene assigned.
- H2O + Gly-Phe <=> Glycine + L-Phenylalanine in the cyrosol. Gly-Phe aminopeptidase (EC 3.4.11.2), no gene assigned.
- H2O + Gly-Tyr <=> Glycine + L-Tyrosine in the cyrosol. Gly-Try aminopeptidase (EC 3.4.11.2), no gene assigned.
- H2O + Gly-Met <=> Glycine + L-Methionine in the cyrosol. aminopeptidase (EC 3.4.13.18), no gene assigned.
- ATP + 1-deoxy-D-xylulose5-phosphate + L-Cysteine + L-Tyrosine => PPi + CO2 + H2O + L-Alanine + 4-Hydroxy-benzylalcohol + AMP + 4-Methyl-5--2-phosphoethyl-thiazole in the cyrosol. thiazole phosphate synthesis, no gene assigned.
- H2O + ala-L-asp-L <=> L-Alanine + L-Aspartate in the cyrosol. aminopeptidase (EC 3.4.13.18), no gene assigned.
- H2O + Ala-His <=> L-Alanine + L-Histidine in the cyrosol. aminopeptidase (EC 3.4.13.18), no gene assigned.
- H2O + Ala-Gln <=> L-Alanine + L-Glutamine in the cyrosol. aminopeptidase (EC 3.4.13.18), no gene assigned.
- Glyceraldehyde3-phosphate + L-Glutamine + D-Ribulose5-phosphate => 2 H+ + 3 H2O + Phosphate + Pyridoxal phosphate + L-Glutamate in the cyrosol. rxn05144, no gene assigned.
- ATP + L-Aspartate + NH3 => H+ + ADP + Phosphate + L-Asparagine in the cyrosol. L-Aspartate:ammonia ligase (ADP-forming) (EC 6.3.1.4), encoded by unknown gene.
- 4-Hydroxy-benzylalcohol [cyrosol] => 4-Hydroxy-benzylalcohol [extracellular]. transport of 4-hydroxybenzyl alcohol [extraorganism-cytosol](passive), encoded by unknown gene.
- H+ [extracellular] + L-Tyrosine [extracellular] <=> H+ [cyrosol] + L-Tyrosine [cyrosol]. TYRt6 (EC 2.A.3.1.-), no gene assigned.
- H+ [extracellular] + L-Phenylalanine [extracellular] <=> H+ [cyrosol] + L-Phenylalanine [cyrosol]. PHEt6 (EC 2.A.3.1.-), no gene assigned.
- ATP [cyrosol] + H2O [cyrosol] + L-Valine [extracellular] => H+ [cyrosol] + ADP [cyrosol] + Phosphate [cyrosol] + L-Valine [cyrosol]. L-Valine-ABC transport (EC 3.6.3.22), no gene assigned.
- ATP [cyrosol] + H2O [cyrosol] + Ala-Leu [extracellular] => H+ [cyrosol] + ADP [cyrosol] + Phosphate [cyrosol] + Ala-Leu [cyrosol]. Dipeptide transport via ABC system (ala-leu) (EC 3.6.3.23), no gene assigned.
- H2O + Ala-Leu => L-Alanine + L-Leucine in the cyrosol. aminopeptidase (EC 3.4.13.18), no gene assigned.
- ATP [cyrosol] + H2O [cyrosol] + Thyminose [extracellular] => H+ [cyrosol] + ADP [cyrosol] + Phosphate [cyrosol] + Thyminose [cyrosol]. Deoxyribose transport via ABC system (EC 3.6.3.17), no gene assigned.
- H2O + LACT <=> D-Glucose + Galactose in the cyrosol. Lactose galactohydrolase (EC 3.2.1.108), no gene assigned.
- H2O + Maltopentaose <=> D-Glucose + Maltotetraose in the cyrosol. Maltodextrin glucosidase (maltopentaose), no gene assigned.
- H2O + Amylotriose <=> D-Glucose + Maltose in the cyrosol. Maltodextrin glucosidase (maltotriose) (EC 2.4.1.8, 3.2.1.20), no gene assigned.
- Maltose + Amylotriose <=> D-Glucose + Maltotetraose in the cyrosol. Amylomaltase (maltotriose) (EC 2.4.1.25), no gene assigned.
- H2O + Maltohexaose <=> D-Glucose + Maltopentaose in the cyrosol. Maltodextrin glucosidase (maltohexaose), no gene assigned.
- Maltose + Maltohexaose <=> D-Glucose + Maltoheptaose in the cyrosol. Amylomaltase (maltohexaose) (EC 2.4.1.25), no gene assigned.
- Maltose + Maltotetraose <=> D-Glucose + Maltopentaose in the cyrosol. Amylomaltase (maltotetraose) (EC 2.4.1.25), no gene assigned.
- H2O + alpha-Methyl-D-glucoside <=> D-Glucose + Methanol in the cyrosol. beta-glucosidase (methyl-alpha-D-glucoside) (EC 3.2.1.21), no gene assigned.
- D-Glucose <=> D-Fructose in the cyrosol. xylose isomerase (EC 5.3.1.5), no gene assigned.
- ATP + D-Fructose <=> ADP + D-fructose-6-phosphate in the cyrosol. ATP:D-fructose 6-phosphotransferase (EC 2.7.1.1), no gene assigned.
- D-glucose-6-phosphate <=> D-fructose-6-phosphate in the cyrosol. D-Glucose-6-phosphate ketol-isomerase (EC 5.3.1.9), no gene assigned.
- PPi + D-fructose-6-phosphate => H+ + Phosphate + D-fructose-1,6-bisphosphate in the cyrosol. Pyrophosphate:D-fructose-6-phosphate 1-phosphotransferase (EC 2.7.1.90), encoded by unknown gene.
- H2O + Maltoheptaose <=> D-Glucose + Maltohexaose in the cyrosol. Maltodextrin glucosidase (maltoheptaose), no gene assigned.
- Maltose + Maltopentaose <=> D-Glucose + Maltohexaose in the cyrosol. Amylomaltase (maltopentaose) (EC 2.4.1.25), no gene assigned.
- H2O + beta-Methylglucoside <=> D-Glucose + Methanol in the cyrosol. beta-glucosidase (EC 3.2.1.21), no gene assigned.
- H2O + Maltotetraose <=> D-Glucose + Amylotriose in the cyrosol. Maltodextrin glucosidase (maltotetraose), no gene assigned.
- ATP [cyrosol] + H2O [cyrosol] + Gly-Cys [extracellular] => ADP [cyrosol] + Phosphate [cyrosol] + Gly-Cys [cyrosol]. Gly-Cys ABC transporters (EC 3.A.1.5.-), no gene assigned.
- NADP [cyrosol] + 2 H+ [extracellular] + NADH [cyrosol] <=> 2 H+ [cyrosol] + NADPH [cyrosol] + NAD [cyrosol]. NAD(P) transhydrogenase (EC 1.6.1.1), no gene assigned.
- ATP [cyrosol] + H2O [cyrosol] + L-methionine R-oxide [extracellular] => H+ [cyrosol] + ADP [cyrosol] + Phosphate [cyrosol] + L-methionine R-oxide [cyrosol]. L-methionine R-oxide transport via ABC system, no gene assigned.
- H+ + NADPH + 10-methyl-3-oxo-undecanoyl-ACP <=> NADP + 10-methyl-3-hydroxy-undecanoyl-ACP in the cyrosol. 10-methyl-3-oxo-undecanoyl-ACP:NADP+ oxidoreductase (EC 1.1.1.0), no gene assigned.
- ATP + AIR + H2CO3 => H+ + ADP + Phosphate + 5'-Phosphoribosyl-4-carboxy-5-aminoimidazole in the cyrosol. NCAIR synthetase and NCAIR mutase, no gene assigned.
- ATP [cyrosol] + H2O [cyrosol] + Phosphate [extracellular] <=> H+ [cyrosol] + ADP [cyrosol] + 2 Phosphate [cyrosol]. Orthophosphate-ABC transport (EC 3.6.3.27), no gene assigned.
- ATP [cyrosol] + H2O [cyrosol] + Gly-Tyr [extracellular] => ADP [cyrosol] + Phosphate [cyrosol] + Gly-Tyr [cyrosol]. Gly-Try ABC transporters (EC 3.A.1.5.-), no gene assigned.
- S-Ribosylhomocysteine => Homocysteine + 4-5-dihydroxy-2-3-pentanedione in the cyrosol. S-(5-deoxy-D-ribos-5-yl)-L-homocysteine homocysteine-lyase (EC 4.4.1.21), no gene assigned.
- Homocysteine + L-Serine <=> H2O + Cystathionine in the cyrosol. L-Serine hydro-lyase (adding homocysteine) (EC 4.2.1.22), no gene assigned.
- H2O + Cystathionine => Homocysteine + Pyruvate + NH3 in the cyrosol. Cystathionine L-homocysteine-lyase (deaminating) (EC 4.4.1.8), no gene assigned.
- Phosphoenolpyruvate [cyrosol] + Dulcose [extracellular] <=> Pyruvate [cyrosol] + Galactitol 1-phosphate [cyrosol]. Galactitol transport via PEP:Pyr PTS, no gene assigned.
- Phosphoenolpyruvate [cyrosol] + D-Glucose [extracellular] <=> Pyruvate [cyrosol] + D-glucose-6-phosphate [cyrosol]. Glucose-phosphotransferase (PTS) system, no gene assigned.
- Phosphoenolpyruvate [cyrosol] + D-Fructose [extracellular] <=> Pyruvate [cyrosol] + D-fructose-1-phosphate [cyrosol]. D-fructose transport via PEP:Pyr PTS, no gene assigned.
- Phosphoenolpyruvate [cyrosol] + Salicin [extracellular] <=> Pyruvate [cyrosol] + Salicin-6P [cyrosol]. salicin transport via PEP:Pyr PTS, no gene assigned.
- Phosphoenolpyruvate [cyrosol] + D-Mannitol [extracellular] <=> Pyruvate [cyrosol] + D-mannitol-1-phosphate [cyrosol]. mannitol transport via PEP:Pyr PTS, no gene assigned.
- Phosphoenolpyruvate [cyrosol] + Sorbitol [extracellular] <=> Pyruvate [cyrosol] + Sorbitol 6-phosphate [cyrosol]. D-sorbitol transport via PEP:Pyr PTS, no gene assigned.
- Phosphoenolpyruvate [cyrosol] + GLUM [extracellular] <=> Pyruvate [cyrosol] + D-Glucosamine phosphate [cyrosol]. D-glucosamine transport via PEP:Pyr PTS, no gene assigned.
- ALCTT + TPP <=> Pyruvate + 2-Hydroxyethyl-ThPP in the cyrosol. 2-Acetolactate pyruvate-lyase (carboxylating) (EC 2.2.1.6), no gene assigned.
- Phosphoenolpyruvate [cyrosol] + N-Acetyl-D-glucosamine [extracellular] <=> Pyruvate [cyrosol] + N-Acetyl-D-glucosamine 6-phosphate [cyrosol]. N-Acetyl-D-glucosamine transport via PEP:Pyr PTS, no gene assigned.
- Phosphoenolpyruvate [cyrosol] + TRHL [extracellular] <=> Pyruvate [cyrosol] + Trehalose 6-phosphate [cyrosol]. trehalose transport via PEP:Pyr PTS (EC 2.7.1.69), no gene assigned.
- Phosphoenolpyruvate [cyrosol] + D-Mannose [extracellular] <=> Pyruvate [cyrosol] + D-mannose-6-phosphate [cyrosol]. D-mannose transport via PEP:Pyr PTS, no gene assigned.
- Phosphoenolpyruvate [cyrosol] + Sucrose [extracellular] <=> Pyruvate [cyrosol] + 6-Phosphosucrose [cyrosol]. sucrose transport via PEP:Pyr PTS, no gene assigned.
- Phosphoenolpyruvate [cyrosol] + Maltose [extracellular] <=> Pyruvate [cyrosol] + maltose-6-phosphate [cyrosol]. maltose transport via PEP:Pyr PTS, no gene assigned.
- Phosphoenolpyruvate [cyrosol] + Ursin [extracellular] <=> Pyruvate [cyrosol] + Arbutin-6P [cyrosol]. arbutin transport via PEP:Pyr PTS, no gene assigned.
- Pyruvate + D-Arabinose => KDO in the cyrosol. 3-Deoxy-D-manno-octulosonate D-arabinose-lyase (EC 4.1.2.23), encoded by unknown gene.
- 2-Oxobutyrate + 2-Hydroxyethyl-ThPP <=> 2-Aceto-2-hydroxybutanoate + TPP in the cyrosol. (S)-2-Aceto-2-hydroxybutanoate pyruvate-lyase (carboxylating) (EC 2.2.1.6), no gene assigned.
- NADP + D-glucose-6-phosphate <=> H+ + NADPH + 6-phospho-D-glucono-1-5-lactone in the cyrosol. D-Glucose-6-phosphate:NADP+ 1-oxoreductase (EC 1.1.1.49), no gene assigned.
- Inositol 1-phosphate <=> D-glucose-6-phosphate in the cyrosol. 1L-myo-Inositol-1-phosphate lyase (isomerizing) (EC 5.5.1.4), no gene assigned.
- TTP + NAD <=> NADP + dTDP in the cyrosol. NAD kinase (dTTP) (EC 2.7.1.23), no gene assigned.
- H+ [extracellular] + K+ [cyrosol] <=> H+ [cyrosol] + K+ [extracellular]. potassium transport out via proton antiport (EC 2.A.37.-.-), no gene assigned.
- ATP [cyrosol] + H2O [cyrosol] + Cys-Gly [extracellular] => H+ [cyrosol] + ADP [cyrosol] + Phosphate [cyrosol] + Cys-Gly [cyrosol]. Dipeptide transport via ABC system (cgly) (EC 3.6.3.23), no gene assigned.
- Myristoyllipoteichoic acid (n=24), linked, unsubstituted + 24 UDP-N-acetylglucosamine <=> 24 UDP + Myristoyllipoteichoic acid (n=24), linked, N-acetyl-D-glucosamine in the cyrosol. myristoyl-lipoteichoic acid synthesis (n=24), linked, N-acetylglucosamine substituted (EC 2.7.8.-), no gene assigned.
- H2O + 2-Acyl-sn-glycero-3-phosphoethanolamine tetradec-7-enoyl => H+ + Glycerophosphoethanolamine + tetradecenoate in the cyrosol. Lysophospholipase L2 (2-acylglycerophosphoethanolamine, n-C14:1) (EC 3.1.1.5), no gene assigned.
- H+ + ATP + CoA + fa3 => PPi + AMP + fa3coa in the cyrosol. FACOAL150(ISO) (EC 6.2.1.3), no gene assigned.
- fa3coa + 1-isopentadecanoyl-sn-glycerol 3-phosphate => CoA + 1,2-diisopentadecanoyl-sn-glycerol 3-phosphate in the cyrosol. isopentadecanoyl-1-acylglycerol-3-phosphate O-acyltransferase (EC 2.3.1.51), no gene assigned.
- CTP + 1,2-diisopentadecanoyl-sn-glycerol 3-phosphate <=> PPi + CDP-1,2-diisopentadecanoylglycerol in the cyrosol. isopentadecanoyl-phosphatidate cytidylyltransferase (EC 2.7.7.41), no gene assigned.
- ATP + Undecaprenyl-diphospho-N-acetylmuramoyl--N-acetylglucosamine-L-ala-D-glu-meso-2-6-diaminopimeloyl-D-ala-D-ala + NH3 => H+ + ADP + Phosphate + Undecaprenyl-diphospho-N-acetylmuramoyl-(N-acetylglucosamine)-L-alanyl-D-glutaminyl-meso-2,6-diaminopimeloyl-D-alanyl-D-alanine in the cyrosol. Undecaprenyl-diphospho-N-acetylmuramoyl-(N-acetylglucosamine)- (EC 6.3.1.2), no gene assigned.
- 24 UDP-N-acetylglucosamine + Anteisoheptadecanoyllipoteichoic acid (n=24), linked, unsubstituted <=> 24 UDP + Anteisoheptadecanoyllipoteichoic acid (n=24), linked, N-acetyl-D-glucosamine in the cyrosol. anteisoheptadecanoyl-lipoteichoic acid synthesis (n=24), linked, N-acetylglucosamine substituted (EC 2.7.8.-), no gene assigned.
- ATP [cyrosol] + H2O [cyrosol] + ala-L-glu-L [extracellular] => H+ [cyrosol] + ADP [cyrosol] + Phosphate [cyrosol] + ala-L-glu-L [cyrosol]. Dipeptide transport via ABC system (ala-glu) (EC 3.A.1.5.-), no gene assigned.
- ATP [cyrosol] + H2O [cyrosol] + L-Methionine [extracellular] => H+ [cyrosol] + ADP [cyrosol] + L-Methionine [cyrosol] + Phosphate [cyrosol]. L-Methionine ABC transport (EC 3.6.3.22), no gene assigned.
- H2O + 2-Acyl-sn-glycero-3-phosphoglycerol tetradec-7-enoyl => H+ + Glycerophosphoglycerol + tetradecenoate in the cyrosol. Lysophospholipase L2 (2-acylglycerophosphoglycerol, n-C14:1) (EC 3.1.1.5), no gene assigned.
- H2O + GTP => H+ + Formate + 7,8-Dihydroneopterin 3'-triphosphate in the cyrosol. GTP 7,8-8,9-dihydrolase (EC 3.5.4.16), no gene assigned.
- ATP + Formate + GAR => H+ + ADP + Phosphate + N-Formyl-GAR in the cyrosol. glycinamide ribonucleotide transformylase (EC 2.1.2.-), no gene assigned.
- 1-octadec-11-enoyl-sn-glycerol 3-phosphate + Octadecenoyl-ACP => ACP + 1,2-dioctadec-11-enoyl-sn-glycerol 3-phosphate in the cyrosol. 1-octadec-7-enoyl-sn-glycerol 3-phosphate O-acyltransferase (n-C18:1) (EC 2.3.1.51), no gene assigned.
- CTP + 1,2-dioctadec-11-enoyl-sn-glycerol 3-phosphate <=> PPi + CDP-1,2-dioctadec-11-enoylglycerol in the cyrosol. CDP-diacylglycerol synthetase (n-C18:1) (EC 2.7.7.41), no gene assigned.
- Ubiquinone-8 + FADH2 => FAD + Ubiquinol-8 in the cyrosol. succinate dehyrdogenase, no gene assigned.
- H+ + H2O + L-2-Lysophosphatidylethanolamine => Glycerophosphoethanolamine + ocdca in the cyrosol. Lysophospholipase L1 (2-acylglycerophosphoethanolamine, n-C18:0) (periplasm) (EC 3.1.1.5), no gene assigned.
- H+ [extracellular] + XAN [extracellular] <=> H+ [cyrosol] + XAN [cyrosol]. Xanthine ion-coupled transport (EC 2.A.40.-.-), no gene assigned.
- ATP [cyrosol] + H2O [cyrosol] + gly-asp-L [extracellular] => H+ [cyrosol] + ADP [cyrosol] + Phosphate [cyrosol] + gly-asp-L [cyrosol]. Dipeptide transport via ABC system (gly-asp) (EC 3.6.3.23), no gene assigned.
- ALCTT <=> 2-Oxo-3-hydroxyisovalerate in the cyrosol. 2-Acetolactate methylmutase (EC 1.1.1.86), no gene assigned.
- ATP [cyrosol] + H2O [cyrosol] + Ala-His [extracellular] => H+ [cyrosol] + ADP [cyrosol] + Phosphate [cyrosol] + Ala-His [cyrosol]. Dipeptide transport via ABC system (ala-his) (EC 3.6.3.23), no gene assigned.
- H+ + NADPH + 3-Oxooctodecanoyl-ACP <=> NADP + 3-Hydroxyoctodecanoyl-ACP in the cyrosol. 3-Hydroxyoctodecanoyl-ACP:NADP+ oxidoreductase (EC 1.1.1.0), no gene assigned.
- ATP [cyrosol] + H2O [cyrosol] + Gly-Leu [extracellular] => ADP [cyrosol] + Phosphate [cyrosol] + Gly-Leu [cyrosol]. Gly-Leu ABC transporters (EC 3.A.1.5.-), no gene assigned.
- Na+ [extracellular] + L-Proline [extracellular] <=> L-Proline [cyrosol] + Na+ [cyrosol]. Na+:proline symport, no gene assigned.
- ATP [cyrosol] + H2O [cyrosol] + ala-L-asp-L [extracellular] => H+ [cyrosol] + ADP [cyrosol] + Phosphate [cyrosol] + ala-L-asp-L [cyrosol]. Dipeptide transport via ABC system (ala-asp) (EC 3.6.3.23), no gene assigned.
- 1-hexadecanoyl-sn-glycerol 3-phosphate + Palmitoyl-CoA => CoA + 1,2-dihexadecanoyl-sn-glycerol 3-phosphate in the cyrosol. palmitoyl-1-acylglycerol-3-phosphate O-acyltransferase (EC 2.3.1.51), no gene assigned.
- CTP + 1,2-dihexadecanoyl-sn-glycerol 3-phosphate <=> PPi + CDP-1,2-dihexadecanoylglycerol in the cyrosol. CDP-diacylglycerol synthetase (n-C16:0) (EC 2.7.7.41), no gene assigned.
- 24 UDP-N-acetylglucosamine + Isohexadecanoyllipoteichoic acid (n=24), linked, unsubstituted <=> 24 UDP + Isohexadecanoyllipoteichoic acid (n=24), linked, N-acetyl-D-glucosamine in the cyrosol. isohexadecanoyl-lipoteichoic acid synthesis (n=24), linked, N-acetylglucosamine substituted (EC 2.7.8.-), no gene assigned.
- H+ + NADPH + 8-methyl-3-oxo-nonanoyl-ACP <=> NADP + 8-methyl-3-hydroxy-nonanoyl-ACP in the cyrosol. 8-methyl-3-oxo-nonanoyl-ACP:NADP+ oxidoreductase (EC 1.1.1.0), no gene assigned.
- 24 UDP-N-acetylglucosamine + Stearoyllipoteichoic acid (n=24), linked, unsubstituted <=> 24 UDP + Stearoyllipoteichoic acid (n=24), linked, N-acetyl-D-glucosamine in the cyrosol. stearoyl-lipoteichoic acid synthesis (n=24), linked, N-acetylglucosamine substituted (EC 2.7.8.-), no gene assigned.
- H+ + ATP + CoA + fa6 => PPi + AMP + fa6coa in the cyrosol. FACOAL160(ISO) (EC 6.2.1.3), no gene assigned.
- 1-isohexadecanoyl-sn-glycerol 3-phosphate + fa6coa => CoA + 1,2-diisohexadecanoyl-sn-glycerol 3-phosphate in the cyrosol. isohexadecanoyl-1-acylglycerol-3-phosphate O-acyltransferase (EC 2.3.1.51), no gene assigned.
- 1,2-diisohexadecanoyl-sn-glycerol 3-phosphate + CTP <=> PPi + CDP-1,2-diisohexadecanoylglycerol in the cyrosol. isohexadecanoyl-phosphatidate cytidylyltransferase (EC 2.7.7.41), no gene assigned.
- ATP [cyrosol] + H2O [cyrosol] + Maltohexaose [extracellular] => H+ [cyrosol] + ADP [cyrosol] + Phosphate [cyrosol] + Maltohexaose [cyrosol]. maltohexaose transport via ABC system, no gene assigned.
- Isopentenyldiphosphate + Geranylgeranyl diphosphate => PPi + pendp in the cyrosol. GGTT (EC 2.5.1.81), no gene assigned.
- Isopentenyldiphosphate + pendp => PPi + all-trans-Hexaprenyl diphosphate in the cyrosol. PPTT (EC 2.5.1.-), no gene assigned.
- Isopentenyldiphosphate + all-trans-Hexaprenyl diphosphate => all-trans-Heptaprenyl diphosphate + PPi in the cyrosol. trans-hexaprenyltranstransferase (EC 2.5.1.-), no gene assigned.